Porphyrin and chlorophyll metabolism in Saccharomyces cerevisiae S288C
Subsystem of Model Exported from COBRA Toolbox (hongzhonglu/yeast_GEM_multi_omics_analysis), a genome-scale metabolic model of Saccharomyces cerevisiae S288C. It holds 12 reactions and 20 genes.

- H+ + L-glycine + succinyl-CoA => 5-aminolevulinate + carbon dioxide + coenzyme A in the cytoplasm. 5-aminolevulinate synthase, encoded by HEM1.
- 2 5-aminolevulinate => H+ + 2 H2O + porphobilinogen in the cytoplasm. porphobilinogen synthase, encoded by HEM2.
- H2O + 4 porphobilinogen => 4 ammonium + preuroporphyrinogen in the cytoplasm. hydroxymethylbilane synthase, encoded by HEM3.
- preuroporphyrinogen => H2O + uroporphyrinogen III in the cytoplasm. uroporphyrinogen-III synthase, encoded by HEM4.
- 4 H+ + uroporphyrinogen III => 4 carbon dioxide + coproporphyrinogen III in the cytoplasm. uroporphyrinogen decarboxylase (uroporphyrinogen III), encoded by HEM12.
- coproporphyrinogen III + 2 H+ + oxygen => 2 carbon dioxide + 2 H2O + protoporphyrinogen in the cytoplasm. coproporphyrinogen oxidase (O2 required), encoded by HEM13.
- 3 oxygen + 2 protoporphyrinogen => 6 H2O + 2 protoporphyrin in the cytoplasm. protoporphyrinogen oxidase, encoded by HEM14.
- iron(2+) + protoporphyrin => ferroheme b + 2 H+ in the cytoplasm. ferrochelatase, encoded by HEM15.
- farnesyl diphosphate + ferroheme b + H2O => diphosphate + heme o in the cytoplasm. Heme O synthase, encoded by COX10.
- heme o + NADH + oxygen => H2O + heme a + NAD in the cytoplasm. heme O monooxygenase, encoded by COX15 or (ARH1 and YAH1).
- NADPH + 2 iron(3+) <=> H+ + 2 iron(2+) + NADP(+) in the cytoplasm. Fe(II):NADP+ oxidoreductase, encoded by FRE8 or FRE2 or FRE1 or FRE4 or FRE7 or FRE3 or FRE5. added after new annotation (PR #142)
- NADPH + 2 iron(3+) <=> H+ + 2 iron(2+) + NADP(+) in the cytoplasm. Fe(II):NADP+ oxidoreductase, encoded by FRE6. added after new annotation (PR #142)

Genes: HEM1, HEM13, HEM15, COX15, ARH1, YAH1, COX10, HEM3, HEM2, HEM14, HEM12, HEM4, FRE8, FRE2, FRE1, FRE4, FRE7, FRE3, FRE5, FRE6